Path2Models BMID000000140810: Citrate cycle (TCA cycle)
Organism: Vibrio cholerae O1 str. 2010EL-1786
26 reactions and 41 genes.
The model assigns no subsystems; reactions are grouped by the KEGG pathway of their KEGG reaction, so a group may be only a fragment of its pathway. Arrows are two-way because the pipeline did not curate directions.

1. oxalosuccinate carboxy-lyase (2-oxoglutarate-forming) (MNXR5404_i), EC 1.1.1.41, 1.1.1.42, 4.1.1.-
   H(+) + oxalatosuccinate(3-) <-> CO(2) + 2-oxoglutarate  (intracellular)
   Genes: Vch1786_I0645

2. R00621 (MNXR59171_i), EC 1.2.4.2
   2 H(+) + 2-oxoglutarate + Thiamine diphosphate <-> CO(2) + 3-Carboxy-1-hydroxypropyl-ThPP  (intracellular)
   Genes: Vch1786_I1580 or Vch1786_I1579 or Vch1786_I1902 or Vch1786_I2133

3. R03316 (MNXR59473_i), EC 1.2.4.2
   [Dihydrolipoyllysine-residue succinyltransferase] S-succinyldihydrolipoyllysine + Thiamine diphosphate <-> 3-Carboxy-1-hydroxypropyl-ThPP + Enzyme N6-(lipoyl)lysine  (intracellular)
   Genes: Vch1786_I1580 or Vch1786_I1579 or Vch1786_I1902 or Vch1786_I2133

4. R03270 (MNXR59470_i), EC 1.2.4.1
   H(+) + [Dihydrolipoyllysine-residue acetyltransferase] S-acetyldihydrolipoyllysine + Thiamine diphosphate <-> 2-Hydroxyethyl-ThPP + Enzyme N6-(lipoyl)lysine  (intracellular)
   Genes: Vch1786_I1904 or Vch1786_I1902 or Vch1786_I1903 or Vch1786_I2133

5. pyruvate:thiamin diphosphate acetaldehydetransferase (decarboxylating) (MNXR59103_i), EC 1.2.4.1, 2.2.1.6, 4.1.1.1
   H(+) + H(+) + pyruvate + Thiamine diphosphate <-> CO(2) + 2-Hydroxyethyl-ThPP  (intracellular)
   Genes: Vch1786_I1904 or Vch1786_I1087 or Vch1786_I1971 or Vch1786_I1972 or Vch1786_I2381 or Vch1786_I2382 or Vch1786_I1902 or Vch1786_I1903 or Vch1786_I2133

6. ATP:oxaloacetate carboxy-lyase (transphosphorylating;phosphoenolpyruvate-forming) (MNXR4383_i), EC 4.1.1.49
   CO(2) + ADP + phosphoenolpyruvate <-> ATP + oxaloacetate  (intracellular)
   Genes: Vch1786_I2232 or Vch1786_I2142

7. acetyl-CoA:oxaloacetate C-acetyltransferase (thioester-hydrolysing) (MNXR1298_i), EC 2.3.3.1, 2.3.3.3, 4.1.3.7
   H2O + acetyl-CoA(4-) + oxaloacetate <-> H(+) + CoA + citrate  (intracellular)
   Genes: Vch1786_I1585 or Vch1786_I0303 or Vch1786_I0304 or Vch1786_I0305

8. citrate hydro-lyase (cis-aconitate-forming) (MNXR443_i), EC 4.2.1.3, 4.2.1.4
   H2O + cis-aconitate(3-) <-> citrate  (intracellular)
   Genes: Vch1786_I0012 or Vch1786_I0840

9. acetyl-CoA:oxaloacetate C-acetyltransferase [(pro-S)-carboxymethyl-forming, ADP-phosphorylating] (MNXR389_i), EC 2.3.3.8, 4.1.3.6
   CoA + citrate + ATP <-> acetyl-CoA(4-) + oxaloacetate + ADP + phosphate  (intracellular)
   Genes: Vch1786_I1585 or Vch1786_I0303 or Vch1786_I0304 or Vch1786_I0305

10. acetyl-CoA:enzyme N6-(dihydrolipoyl)lysine S-acetyltransferase (MNXR15075_i), EC 2.3.1.12
   dihydrolipoylprotein + acetyl-CoA(4-) <-> CoA + [Dihydrolipoyllysine-residue acetyltransferase] S-acetyldihydrolipoyllysine  (intracellular)
   Genes: Vch1786_I1903 or Vch1786_I1902 or Vch1786_I1904 or Vch1786_I2133

11. pyruvate:ferredoxin 2-oxidoreductase (CoA-acetylating) (MNXR56605_i), EC 1.2.7.-, 1.2.7.1
   H(+) + CO(2) + reduced ferredoxin + acetyl-CoA(4-) <-> CoA + oxidized ferredoxin + pyruvate  (intracellular)
   Genes: Vch1786_I1358 or Vch1786_I1902 or Vch1786_I1903 or Vch1786_I1904 or Vch1786_I2133 or Vch1786_II0219

12. 2-oxoglutarate:ferredoxin oxidoreductase (decarboxylating) (MNXR3972_i), EC 1.2.7.3
   2 H(+) + CO(2) + 2 reduced ferredoxin + succinyl-CoA(5-) <-> CoA + 2 oxidized ferredoxin + 2-oxoglutarate  (intracellular)
   Genes: Vch1786_I1579 or Vch1786_I1580 or Vch1786_I1902 or Vch1786_I2133

13. Isocitrate:NAD+ oxidoreductase (decarboxylating) (MNXR31728_i), EC 1.1.1.286, 1.1.1.41
   NAD(+) + isocitrate(3-) <-> NADH(2-) + CO(2) + 2-oxoglutarate  (intracellular)
   Genes: Vch1786_I0645

14. GTP:oxaloacetate carboxy-lyase (adding GTP;phosphoenolpyruvate-forming) (MNXR55831_i), EC 4.1.1.32
   H(+) + oxaloacetate + GTP <-> CO(2) + GDP(2-) + phosphoenolpyruvate  (intracellular)
   Genes: Vch1786_I2142 or Vch1786_I2232

15. ITP:oxaloacetate carboxy-lyase (adding ITP; phosphoenolpyruvate-forming) (MNXR57656_i), EC 4.1.1.32, 4.1.1.49
   H(+) + CO(2) + phosphoenolpyruvate + IDP <-> ITP(3-) + oxaloacetate  (intracellular)
   Genes: Vch1786_I2142 or Vch1786_I2232

16. Succinate:CoA ligase (IDP-forming) (MNXR59181_i), EC 6.2.1.4
   H(+) + phosphate + IDP + succinyl-CoA(5-) <-> CoA + succinate(2-) + ITP(3-)  (intracellular)
   Genes: Vch1786_I1577 or Vch1786_I1578

17. Succinate:CoA ligase (ADP-forming) (MNXR4958_i), EC 6.2.1.4, 6.2.1.5
   ADP + phosphate + succinyl-CoA(5-) <-> CoA + succinate(2-) + ATP  (intracellular)
   Genes: Vch1786_I1577 or Vch1786_I1578

18. Succinate:CoA ligase (GDP-forming) (MNXR55927_i), EC 6.2.1.4
   H(+) + CoA + succinate(2-) + GTP <-> GDP(2-) + phosphate + succinyl-CoA(5-)  (intracellular)
   Genes: Vch1786_I1577 or Vch1786_I1578

19. succinyl-CoA:enzyme N6-(dihydrolipoyl)lysine S-succinyltransferase (MNXR15076_i), EC 2.3.1.61
   dihydrolipoylprotein + succinyl-CoA(5-) <-> CoA + [Dihydrolipoyllysine-residue succinyltransferase] S-succinyldihydrolipoyllysine  (intracellular)
   Genes: Vch1786_I1579 or Vch1786_I1580 or Vch1786_I1902 or Vch1786_I2133

20. Succinate:ubiquinone oxidoreductase (MNXR35686_i), EC 1.3.5.1
   succinate(2-) + Ubiquinone <-> Ubiquinol + fumarate(2-)  (intracellular)
   Genes: Vch1786_I1581 or Vch1786_I1582 or Vch1786_I1583 or Vch1786_I1584 or Vch1786_I2149 or Vch1786_I2150 or Vch1786_I2151 or Vch1786_I2152

21. (S)-malate hydro-lyase (fumarate-forming) (MNXR2338_i), EC 4.2.1.2
   H2O + fumarate(2-) <-> (S)-malate  (intracellular)
   Genes: Vch1786_I0806 or Vch1786_I1070

22. (S)-malate:NAD+ oxidoreductase (MNXR3464_i), EC 1.1.1.299, 1.1.1.37, 1.1.1.38
   H(+) + NADH(2-) + oxaloacetate <-> NAD(+) + (S)-malate  (intracellular)
   Genes: Vch1786_I2741

23. enzyme N6-(dihydrolipoyl)lysine:NAD+ oxidoreductase (MNXR60456_i), EC 1.8.1.4
   H(+) + NADH(2-) + Enzyme N6-(lipoyl)lysine <-> dihydrolipoylprotein + NAD(+)  (intracellular)
   Genes: Vch1786_I1902 or Vch1786_I2133 or Vch1786_I1579 or Vch1786_I1580 or Vch1786_I1903 or Vch1786_I1904

24. Pyruvate:carbon-dioxide ligase (ADP-forming) (MNXR4112_i), EC 6.4.1.1
   pyruvate + ATP + bicarbonate <-> H(+) + oxaloacetate + ADP + phosphate  (intracellular)
   Genes: Vch1786_I0298 or Vch1786_I0299 or Vch1786_I0300 or Vch1786_I2862 or Vch1786_I2863 or Vch1786_I2864

25. Isocitrate:NADP+ oxidoreductase (MNXR35657_i), EC 1.1.1.42
   H(+) + oxalatosuccinate(3-) + NADPH <-> NADP(+) + isocitrate(3-)  (intracellular)
   Genes: Vch1786_I0645

26. isocitrate hydro-lyase (cis-aconitate-forming) (MNXR30609_i), EC 4.2.1.3
   H2O + cis-aconitate(3-) <-> isocitrate(3-)  (intracellular)
   Genes: Vch1786_I0012 or Vch1786_I0840

Genes: Vch1786_I1904, Vch1786_I1087, Vch1786_I1971, Vch1786_I1972, Vch1786_I2381, Vch1786_I2382, Vch1786_I1902, Vch1786_I1903, Vch1786_I2133, Vch1786_I1579, Vch1786_I1580, Vch1786_I2232, Vch1786_I2142, Vch1786_I1577, Vch1786_I1578, Vch1786_I0645, Vch1786_I0806, Vch1786_I1070, Vch1786_I0012, Vch1786_I0840, Vch1786_I1585, Vch1786_I0303, Vch1786_I0304, Vch1786_I0305, Vch1786_I2741, Vch1786_I1358, Vch1786_II0219, Vch1786_I0298, Vch1786_I0299, Vch1786_I0300, Vch1786_I2862, Vch1786_I2863, Vch1786_I2864, Vch1786_I1581, Vch1786_I1582, Vch1786_I1583, Vch1786_I1584, Vch1786_I2149, Vch1786_I2150, Vch1786_I2151, Vch1786_I2152